Central Metabolism in an organism or community that the file does not name
Subsystem of bin_24_unicycler (gzampieri/coco_paper), a genome-scale metabolic model of an organism or community that the file does not name. It holds 6 reactions and 7 genes.
The model file names no subsystems; reactions are grouped by the subsystem or pathway that their identifiers have in BiGG, VMH, KEGG or MetaCyc, so a group may be only a fragment of its pathway.

- Butanoyl-CoA <=> Isobutyryl-CoA in the cytosol. Isobutyryl-CoA mutase (EC 5.4.99.13), no gene assigned.
- Myo-Inositol + NAD+ => H+ + NADH + 2-Inosose in the cytosol. Inositol 2-dehydrogenase (EC 1.1.1.18), encoded by bin_24_unicycler__1_24.
- 2-Oxoglutarate + CoA + Ferredoxin (oxidized form 4:2) => CO2 + H+ + Succinyl-CoA + Ferredoxin (reduced form 4:2) in the cytosol. 2-ketoglutarate ferredoxin oxidoreductase, encoded by bin_24_unicycler__8_10 and bin_24_unicycler__8_11 and bin_24_unicycler__8_9.
- Acetoacetate + Succinyl-CoA => Acetoacetyl-CoA + Succinate in the cytosol. 3-oxoacid CoA-transferase (Succinyl-CoA: acetoacetate) (EC 2.8.3.5), encoded by bin_24_unicycler__2_56.
- Menaquinone 8 [cytosol] + Succinate [cytosol] + 2 H+ [periplasm] => Fumarate [cytosol] + 2 H+ [cytosol] + Menaquinol 8 [cytosol]. Fumarate reductase / succinate dehydrogenase (irreversible) (periplasmic, membrane potential dissipating), encoded by bin_24_unicycler__24_8.
- ATP + Phosphate + Pyruvate => AMP + H+ + Phosphoenolpyruvate + Diphosphate in the cytosol. Pyruvate,phosphate dikinase. (EC 2.7.9.1), encoded by bin_24_unicycler__4_27.

Genes: bin_24_unicycler__24_8, bin_24_unicycler__1_24, bin_24_unicycler__2_56, bin_24_unicycler__8_10, bin_24_unicycler__8_11, bin_24_unicycler__8_9, bin_24_unicycler__4_27